Organism: Homo sapiens
Category: Metabolite Pathway / Metabolic

Summary
A triglyceride (TG, triacylglycerol, TAG, or triacylglyceride) is an ester derived from glycerol and three fatty acids. Triglycerides are the main constituents of body fat in humans and other animals, as well as vegetable fat. They are also present in the blood to enable the bidirectional transference of adipose fat and blood glucose from the liver, and are a major component of human skin oils. (Wikipedia) De novo biosynthesis of triglycerides is also known as the phosphatidic acid pathway, and it is mainly associated with the liver and adipose tissue. All membrane-localized enzymes are coloured dark green in the image. First, dihydroxyacetone phosphate (or glycerone phosphate) from glycolysis is used by the cytosolic enzyme glycerol-3-phosphate dehydrogenase [NAD(+)] to synthesize sn-glycerol 3-phosphate. Second, the mitochondrial outer membrane enzyme glycerol-3-phosphate acyltransferase esterifies an acyl-group to the sn-1 position of sn-glycerol 3-phosphate to form 1-acyl-sn-glycerol 3-phosphate (lysophosphatidic acid or LPA). The next three steps are localized to the endoplasmic reticulum membrane. The enzyme 1-acyl-sn-glycerol-3-phosphate acyltransferase converts LPA into phosphatidic acid (1,2-diacyl-sn-glycerol 3-phosphate) by esterifying an acyl-group to the sn-2 position of the glycerol backbone. Next, magnesium-dependent phosphatidate phosphatase catalyzes the conversion of phosphatidic acid into diacylglycerol. Last, the enzyme diacylglycerol O-acyltransferase synthesizes triacylglycerol from diacylglycerol and a fatty acyl-CoA.

Steps
1. NADH + Dihydroxyacetone phosphate + Hydrogen Ion => NAD + Glycerol 3-phosphate; enzyme: Glycerol-3-phosphate dehydrogenase [NAD(+)], cytoplasmic (GPD1)
2. Palmitoleyl-CoA + Glycerol 3-phosphate => Coenzyme A + LPA(16:1(9Z)/0:0); enzyme: Glycerol-3-phosphate acyltransferase 1, mitochondrial (GPAM)
3. LPA(16:1(9Z)/0:0) + Myristoleoyl-CoA => Coenzyme A + PA(16:1(9Z)/14:1(9Z)); enzyme: 1-acyl-sn-glycerol-3-phosphate acyltransferase alpha (AGPAT1)
4. Water + PA(16:1(9Z)/14:1(9Z)) => DG(16:1(9Z)/14:1(9Z)/0:0) + Phosphate; enzyme: Phosphatidate phosphatase LPIN1 (LPIN1)
5. Gondoyl-CoA + DG(16:1(9Z)/14:1(9Z)/0:0) => Coenzyme A + TG(16:1(9Z)/14:1(9Z)/20:1(11Z)); enzyme: Diacylglycerol O-acyltransferase 1 (DGAT1)

Linked pathways
Glycolysis via Dihydroxyacetone phosphate

Proteins
Glycerol-3-phosphate acyltransferase 1, mitochondrial (GPAM, Q9HCL2); Glycerol-3-phosphate dehydrogenase [NAD(+)], cytoplasmic (GPD1, P21695); 1-acyl-sn-glycerol-3-phosphate acyltransferase alpha (AGPAT1, Q99943); Diacylglycerol O-acyltransferase 1 (DGAT1, O75907); Phosphatidate phosphatase LPIN1 (LPIN1, Q14693)

Metabolites
Coenzyme A; DG(16:1(9Z)/14:1(9Z)/0:0); Dihydroxyacetone phosphate; Glycerol 3-phosphate; Gondoyl-CoA; Hydrogen Ion; LPA(16:1(9Z)/0:0); Myristoleoyl-CoA; NAD; NADH; PA(16:1(9Z)/14:1(9Z)); Palmitoleyl-CoA; Phosphate; TG(16:1(9Z)/14:1(9Z)/20:1(11Z)); Water

References
PMID 18238778, PMID 21873652, PMID 16214399, PMID 8944226, PMID 24549054, PMID 7772607, PMID 14702039, PMID 17974005

Pathway: De Novo Triacylglycerol Biosynthesis TG(16:1(9Z)/14:1(9Z)/20:1(11Z)) (SMP0021303, PW022178)